Organism: Saccharomyces cerevisiae
Category: Metabolite Pathway / Metabolic

Summary
The biosynthesis of cardiolipin (CL) begins in the endoplasmic reticulum. Glycerone phosphate interacts with an NADPH resulting in the release of NADP and glycerol 3-phosphate. Glycerol 3-phosphate reacts with glycerol-3-phosphate O-acyltransferase resulting in the release of 1-acyl-sn-glycerol 3-phosphate (lysophosphatidic acid or LysoPA). The resulting compound reacts with an acyl-CoA via lysophosphatidate acyltransferase, resulting in the release of a phosphatidic acid (PA or 1,2-diacyl-sn-glycerol 3-phosphate). Phosphatidic acid is transported to the mitochondrial outer membrane. Once in, it gets transported into the mitochondrial inner membrane. The phosphatidic acid reacts with cytidine triphosphate through a phosphatidate cytidyltransferase resulting in the release of a CDP-diacylglycerol (CDP-DG). The resulting compound reacts with a glycerol 3-phosphate through a CDP-diacylglycerol-glycerol-3-phosphate 3-phosphatidyltransferase resulting in the release of cytidine monophosphate and phosphatidylglycerophosphate (PGP). PGP reacts with phosphatidylglycerophosphatase GEP4 resulting in the release of phosphatidylglycerol (PG). PG reacts with a CDP-DG through a cardiolipin synthase resulting in the release of CL and cytidine monophosphate. Cardiolipin remodelling begins with the removal of an acyl chain to form 1-monolysocardiolipin (1-MLCL) via the lipase Cld1p. This is followed by the enzyme Taz1p transferring an acyl chain from a phospholipid (e.g. phosphatidylcholine) to reform cardiolipin.

Proteins
Glycerol-3-phosphate O-acyltransferase 2 (GPT2, P36148); Glycerol-3-phosphate O-acyltransferase 1 (SCT1, P32784); acyl-CoA:lyso-phospholipid acyltransferase (ALE1, Q08548); Probable 1-acyl-sn-glycerol-3-phosphate acyltransferase (SLC1, P33333); Lipase 4 (TGL4, P36165); Lysophosphatidic acid:oleoyl-CoA acyltransferase 1 (LOA1, Q06508); Lipase 5 (TGL5, Q12043); CDP-diacylglycerol--glycerol-3-phosphate 3-phosphatidyltransferase (PGS1, P25578); Phosphatidate cytidylyltransferase, mitochondrial (TAM41, P53230); Phosphatidylglycerophosphatase GEP4, mitochondrial (GEP4, P38812); Protein UPS1, mitochondrial (UPS1, Q05776); Mitochondrial distribution and morphology protein 34 (MDM34, P53083); Phosphatidate cytidylyltransferase (CDS1, P38221); Mitochondrial distribution and morphology protein 35 (MDM35, O60200); Maintenance of mitochondrial morphology protein 1 (MMM1, P41800); Mitochondrial distribution and morphology protein 10 (MDM10, P18409); Mitochondrial distribution and morphology protein 12 (MDM12, Q92328); Cardiolipin synthase (CMP-forming) (CRD1, Q07560); lipase Cldp1 (CENPK1137D_3078, N1P9W4); transacylase Taz1p (CENPK1137D_1833, N1NWI7)

Metabolites
(2E)-Hexadecenoyl-CoA; 1-MLCL(0:0/16:0/16:0/16:0); 1-palmitoylglycerol 3-phosphate; 2-MLCL(16:0/16:0/16:0/0:0); CDP-DG(14:0/14:0); CDP-DG(14:1(11Z)/22:0); CL(14:0/14:0/14:1(11Z)/22:0); Coenzyme A; Cytidine monophosphate; Cytidine triphosphate; Glycerol 3-phosphate; Glycerone phosphate; Hydrogen Ion; NADP; NADPH; PA(14:0/14:0); PG(14:0/14:0); PGP(14:0/14:0); Palmityl-CoA; Phosphate; Pyrophosphate; Water

Reactions
1. Hydrogen Ion + Glycerone phosphate + NADPH => NADP + Glycerol 3-phosphate
2. (2E)-Hexadecenoyl-CoA + Glycerol 3-phosphate => Coenzyme A + 1-palmitoylglycerol 3-phosphate; catalyst: Glycerol-3-phosphate O-acyltransferase (GPT2, SCT1)
3. Palmityl-CoA + 1-palmitoylglycerol 3-phosphate => Coenzyme A + PA(14:0/14:0); catalyst: oleoyl-CoA: lysophosphatidate acyltransferase (LOA1, ALE1, TGL4, SLC1, TGL5)
4. Transport: PA(14:0/14:0) [Mitochondrial Outer Membrane] => PA(14:0/14:0) [Inner Membrane]; transporter: Ups1/Mdm35p heterodimer (UPS1, MDM35)
5. Transport: PA(14:0/14:0) [Endoplasmic Reticulum] => PA(14:0/14:0) [Mitochondrial Outer Membrane]; transporter: ERMES COMPLEX (MMM1, MDM12, MDM10, MDM34)
6. PA(14:0/14:0) + Cytidine triphosphate + Hydrogen Ion => CDP-DG(14:0/14:0) + Pyrophosphate; catalyst: Phosphatidate cytidylyltransferase (CDS1, TAM41); EC 2.7.7.41
7. CDP-DG(14:0/14:0) + Glycerol 3-phosphate => Cytidine monophosphate + Hydrogen Ion + PGP(14:0/14:0); catalyst: CDP-diacylglycerol--glycerol-3-phosphate 3-phosphatidyltransferase (PGS1); EC 2.7.8.5
8. Water + PGP(14:0/14:0) => PG(14:0/14:0) + Phosphate; catalyst: Phosphatidylglycerophosphatase GEP4, mitochondrial (GEP4); EC 3.1.3.27
9. CDP-DG(14:1(11Z)/22:0) + PG(14:0/14:0) => Cytidine monophosphate + CL(14:0/14:0/14:1(11Z)/22:0) + Hydrogen Ion; catalyst: Cardiolipin synthase (CMP-forming) (CRD1); EC 2.7.8.41
10. CL(14:0/14:0/14:1(11Z)/22:0) => CL(14:0/14:0/14:1(11Z)/22:0) (the change is not specified)
11. CL(14:0/14:0/14:1(11Z)/22:0) => 1-MLCL(0:0/16:0/16:0/16:0); catalyst: lipase Cldp1 (CENPK1137D_3078)
12. 1-MLCL(0:0/16:0/16:0/16:0) => 2-MLCL(16:0/16:0/16:0/0:0)
13. 2-MLCL(16:0/16:0/16:0/0:0) => 2-MLCL(16:0/16:0/16:0/0:0) (the change is not specified)
14. 2-MLCL(16:0/16:0/16:0/0:0) => CL(14:0/14:0/14:1(11Z)/22:0); catalyst: transacylase Taz1p (CENPK1137D_1833)

References
PMID 8196651, PMID 7961476, PMID 15210723, PMID 7476212, PMID 8789261, PMID 9169874, PMID 11544256, PMID 8196765, PMID 24374639, PMID 7608137, PMID 1332308, PMID 8972579, PMID 8203164

Pathway: Cardiolipin Biosynthesis CL(14:0/14:0/14:1(11Z)/22:0) (SMP0007237, PW008095)